SRR9222483.asm1 (Gibbons-Lab/2021_microbiome_course_data): Histidine metabolism
Organism: an organism or community that the file does not name
19 reactions and 16 genes.
The model file names no subsystems; reactions are grouped by the subsystem or pathway that their identifiers have in BiGG, VMH, KEGG or MetaCyc, so a group may be only a fragment of its pathway.

- Allantoate + H2O ⇌ (-)-Ureidoglycolate + Urea in the cytosol. Allantoate amidinohydrolase  reversible (EC 3.5.3.4), no gene assigned. Rhea 11016, 11017; KEGG R02422; MetaNetX MNXR95767.
- N-Formyl-L-glutamate + H2O → Formate + L-Glutamate + H+ in the cytosol. N Formyl L glutamate amidohydrolase, no gene assigned.
- L-Glutamate + 3-(Imidazol-4-yl)-2-oxopropyl phosphate → 2-Oxoglutarate + L-Histidinol phosphate in the cytosol. Histidinol-phosphate transaminase (EC 2.6.1.9), encoded by k141_54_44 or k141_5_23 or k141_64_33 or (k141_54_44 and k141_5_23). Rhea 23744, 23745; KEGG R03243; MetaNetX MNXR95852.
- H2O + L-Histidinol phosphate → L-Histidinol + Phosphate in the cytosol. Histidinol-phosphatase (EC 3.1.3.15), encoded by k141_46_22 or k141_5_22. Rhea 14465, 14466; KEGG R03013; MetaNetX MNXR100642.
- H2O + L-Histidinol + 2 NAD+ → 3 H+ + L-Histidine + 2 NADH in the cytosol. Histidinol dehydrogenase, cytosol (EC 1.1.1.23), encoded by k141_5_24. Rhea 20641, 20642; KEGG R01158; MetaNetX MNXR100587.
- L-Histidine → Ammonium + Urocanate in the cytosol. Histidase r (EC 4.3.1.3), encoded by k141_190_78. Rhea 21232, 21233; KEGG R01168; MetaNetX MNXR100639.
- H2O + Urocanate → 4-Imidazolone-5-propanoate in the cytosol. Urocanase (EC 4.2.1.49), encoded by k141_190_82. Rhea 13101, 13102; KEGG R02914; MetaNetX MNXR105150.
- 4-Imidazolone-5-propanoate + H2O → N-Formimidoyl-L-glutamate in the cytosol. Imidazolonepropionase (EC 3.5.2.7), encoded by k141_190_80. Rhea 23660, 23661; KEGG R02288; MetaNetX MNXR100896.
- N-Formimidoyl-L-glutamate + 5,6,7,8-Tetrahydrofolate → 5-Formiminotetrahydrofolate + L-Glutamate in the cytosol. Formimidoyltransferase cyclodeaminase (EC 2.1.2.5, 4.3.1.4), encoded by k141_190_81. Rhea 15097, 15098; KEGG R02287; MetaNetX MNXR100281.
- H2O + L-Histidinol + 2 NAD+ → 3 H+ + L-Histidine + 2 NADH in the cytosol. Histidinol dehydrogenase (EC 1.1.1.23), encoded by k141_5_24. Rhea 20641, 20642; KEGG R01158; MetaNetX MNXR100587.
- L-Histidinol + NAD+ ⇌ H+ + L-histidinal + NADH in the cytosol. Histidinol dehydrogenase step (Histidinal forming), encoded by k141_5_24.
- H2O + L-histidinal + NAD+ → 2 H+ + L-Histidine + NADH in the cytosol. Histidinol dehydrogenase (histidine forming), encoded by k141_5_24.
- ATP + Alpha-D-Ribose 5-phosphate ⇌ AMP + H+ + 5-Phospho-alpha-D-ribose 1-diphosphate in the cytosol. Phosphoribosylpyrophosphate synthetase (EC 2.7.6.1), encoded by k141_180_26. MetaNetX MNXR103215.
- ATP + 5-Phospho-alpha-D-ribose 1-diphosphate → Diphosphate + 1-(5-Phosphoribosyl)-ATP in the cytosol. ATP phosphoribosyltransferase (EC 2.4.2.17), encoded by k141_5_25. Rhea 18473, 18474; KEGG R01071; MetaNetX MNXR96132.
- H2O + 1-(5-Phosphoribosyl)-ATP → H+ + Diphosphate + 1-(5-Phosphoribosyl)-AMP in the cytosol. Phosphoribosyl-ATP pyrophosphatase (EC 3.6.1.31), encoded by k141_164_4 or k141_54_47 or k141_5_24. Rhea 22828, 22829; KEGG R04035; MetaNetX MNXR103155.
- H2O + 1-(5-Phosphoribosyl)-AMP → 1-(5-Phosphoribosyl)-5-[(5-phosphoribosylamino)methylideneamino]imidazole-4-carboxamide in the cytosol. Phosphoribosyl-AMP cyclohydrolase (EC 3.5.4.19), encoded by k141_54_47 or k141_5_24. Rhea 20049, 20050; KEGG R04037; MetaNetX MNXR103154.
- 1-(5-Phosphoribosyl)-5-[(5-phosphoribosylamino)methylideneamino]imidazole-4-carboxamide ⇌ 5-[(5-phospho-1-deoxyribulos-1-ylamino)methylideneamino]-1-(5-phosphoribosyl)imidazole-4-carboxamide in the cytosol. 1-(5-phosphoribosyl)-5-[(5-phosphoribosylamino)methylideneamino)imidazole-4-carboxamide isomerase (EC 5.3.1.16), encoded by k141_54_45. Rhea 15469, 15470; KEGG R04640; MetaNetX MNXR103169.
- L-Glutamine + 5-[(5-phospho-1-deoxyribulos-1-ylamino)methylideneamino]-1-(5-phosphoribosyl)imidazole-4-carboxamide → 5-Amino-1-(5-Phospho-D-ribosyl)imidazole-4-carboxamide + D-erythro-1-(Imidazol-4-yl)glycerol 3-phosphate + L-Glutamate + H+ in the cytosol. Imidazole-glycerol-3-phosphate synthase (EC 2.4.2.-, 4.1.3.-), encoded by k141_54_44 or k141_54_46 or (k141_54_44 and k141_54_46). Rhea 24793, 24794; KEGG R04558; MetaNetX MNXR100811.
- D-erythro-1-(Imidazol-4-yl)glycerol 3-phosphate → H2O + 3-(Imidazol-4-yl)-2-oxopropyl phosphate in the cytosol. Imidazoleglycerol-phosphate dehydratase (EC 4.2.1.19), encoded by k141_5_22. Rhea 11040, 11041; KEGG R03457; MetaNetX MNXR100813.